One subsystem of CAG-269_sp904419495 (ParkinsonLab/Chicken_microbiome), a genome-scale metabolic model of an organism or community that the file does not name: 6 reactions and 1 gene.

1. 4-hydroxybenzaldehyde:NAD+ oxidoreductase, EC 1.2.1.28
   H2O + NAD + p-Hydroxybenzaldehyde ⇌ 2 H+ + NADH + 4-Hydroxybenzoate  (cytosol)
   Genes: k141_285_1453_29

2. Benzaldehyde:NAD+ oxidoreductase, EC 1.2.1.28
   H2O + NAD + Benzaldehyde ⇌ 2 H+ + NADH + Benzoate  (cytosol)
   Genes: k141_285_1453_29

3. p-Methylbenzaldehyde:NADP+ oxidoreductase, EC 1.2.1.28
   H2O + NADP + p-Tolualdehyde ⇌ 2 H+ + NADPH + Toluate  (cytosol)
   Genes: k141_285_1453_29

4. rxn03934, EC 1.2.1.28
   H2O + NADP + o-Tolualdehyde ⇌ 2 H+ + NADPH + o-Toluate  (cytosol)
   Genes: k141_285_1453_29

5. rxn03935, EC 1.2.1.28
   H2O + NADP + m-Tolualdehyde ⇌ 2 H+ + NADPH + m-toluate  (cytosol)
   Genes: k141_285_1453_29

6. 3-hydroxybenzaldehyde:NAD+ oxidoreductase, EC 1.2.1.28
   H2O + NAD + 3-Hydroxybenzaldehyde ⇌ 2 H+ + NADH + 3-Hydroxybenzoate  (cytosol)
   Genes: k141_285_1453_29

Subsystem: mandelate degradation I